Teichoic acid biosynthesis - Rhodococcus sp. D-6
KEGG pathway rhox00552
Organism: Rhodococcus sp. D-6 (Prokaryotes > Bacteria > Actinomycetota > Rhodococcus)
Genes are placed on KEGG's reference pathway by orthology. The organism may not use every step.
Class: Metabolism > Glycan biosynthesis and metabolism

Teichoic acids (TAs) are a class of cell surface glycopolymers found in the cell wall of Gram-positive bacteria. They are anionic polymers consisting of glycerol phosphate (GroP) or ribitol phosphate (RboP) repeat units linked by phosphodiester bonds. There are two types of teichoic acids: wall teichoic acid (WTA), which is attached to peptidoglycan by a disaccharide linkage unit, and lipoteichoic acid (LTA), which is attached to the plasma membrane by the Glc-DAG anchor. The repat units of both WTA and LTA may further be modified by glycosyl residues and/or D-alanine esters, generating structural variations.

Reactions:
- di-trans,poly-cis-Undecaprenyl diphosphate => di-trans,poly-cis-Undecaprenyl phosphate. di-trans,poly-cis-Undecaprenyl diphosphate + H2O <=> di-trans,poly-cis-Undecaprenyl phosphate + Orthophosphate (R05627, EC 3.6.1.27). Catalysed by undecaprenyl-diphosphatase: RBB84_07075.
- UDP-N-acetyl-D-glucosamine + di-trans,poly-cis-Undecaprenyl phosphate => N-Acetyl-alpha-D-glucosaminyl-diphospho-ditrans,octacis-undecaprenol. UDP-N-acetyl-D-glucosamine + di-trans,poly-cis-Undecaprenyl phosphate <=> N-Acetyl-alpha-D-glucosaminyl-diphospho-ditrans,octacis-undecaprenol + UMP (R12859, EC 2.7.8.33). Catalysed by UDP-GlcNAc:undecaprenyl-phosphate/decaprenyl-phosphate GlcNAc-1-phosphate transferase: RBB84_04155.
